Anaplerotic Reactions in Desulfovibrio cf magneticus IFRC170
Subsystem of EMBL GEMs Desulfovibrio cf magneticus IFRC170, a genome-scale metabolic model of Desulfovibrio cf magneticus IFRC170. It holds 5 reactions and 4 genes.
The model file names no subsystems; reactions are grouped by the subsystem or pathway that their identifiers have in BiGG, VMH, KEGG or MetaCyc, so a group may be only a fragment of its pathway.

1. Malate synthase, EC 2.3.3.9
   Acetyl-CoA + Glyoxylate + H2O => CoA + H+ + L-Malate  (cytosol)
   Genes: WP_024826334.1

2. Malic enzyme (NAD), EC 1.1.1.39
   L-Malate + NAD+ => CO2 + NADH + Pyruvate  (cytosol)
   Genes: WP_024825605.1

3. Malic enzyme (NADP), EC 1.1.1.40
   L-Malate + NADP+ => CO2 + NADPH + Pyruvate  (cytosol)
   Genes: WP_024825605.1

4. Inorganic diphosphatase, EC 3.6.1.1
   H2O + Diphosphate => H+ + 2 Phosphate  (cytosol)
   Genes: WP_024824530.1 or WP_024826249.1

5. Inorganic triphosphatase, EC 3.6.1.25
   H2O + Inorganic triphosphate => H+ + Phosphate + Diphosphate  (cytosol)
   Genes: WP_024824530.1

Genes: WP_024826334.1, WP_024825605.1, WP_024824530.1, WP_024826249.1